GCA_014931415.1 (dienerlab/2026_strain_course): purine nucleobases degradation I (anaerobic)
Organism: an organism or community that the file does not name
5 reactions and 5 genes.

1. ATP:acetate phosphotransferase (rxn00225_c0), EC 2.7.2.1
   ATP + Acetate <-> ADP + Acetylphosphate  (cytosol)
   Genes: CP063121_1_1372 or CP063121_1_492

2. ATP:propanoate phosphotransferase (rxn00985_c0), EC 2.7.2.15, 2.7.2.1
   ATP + Propionate <-> ADP + Propionyl phosphate  (cytosol)
   Genes: CP063121_1_1372 or CP063121_1_492

3. 5,10-Methenyltetrahydrofolate 5-hydrolase(decyclizing) (rxn01211_c0), EC 3.5.4.9
   H2O + 5-10-Methenyltetrahydrofolate <-> H+ + 10-Formyltetrahydrofolate  (cytosol)
   Genes: CP063121_1_816

4. 10-Formyltetrahydrofolate amidohydrolase (rxn00691_c0), EC 3.5.1.10
   H2O + 10-Formyltetrahydrofolate -> H+ + Formate + Tetrahydrofolate  (cytosol)
   Genes: CP063121_1_1296

5. Formate:NAD+ oxidoreductase (rxn00371_c0), EC 1.17.1.9
   NAD + Formate -> CO2 + NADH  (cytosol)
   Genes: CP063121_1_1213